fatty acid beta-oxidation VI (peroxisome) in Isoalcanivorax pacificus
Subsystem of Alcanivorax-pacificus (paromita98/RECONSTRUCTION-OF-GENOME-SCALE-METABOLIC-MODEL), a genome-scale metabolic model of Isoalcanivorax pacificus. It holds 65 reactions and 4 genes.

1. Succinyl-CoA:acetyl-CoA C-acyltransferase, EC 2.3.1.16
   CoA + 3-Oxoadipyl-CoA → Acetyl-CoA + Succinyl-CoA  (cytosol)
   KEGG R00829; MetaNetX MNXR94967

2. acetyl-CoA:propanoyl-CoA 2-C-acetyltransferase, EC 2.3.1.16
   Acetyl-CoA + Propionyl-CoA ⇌ CoA + 2-Methylacetoacetyl-CoA  (cytosol)
   KEGG R00927; MetaNetX MNXR95195

3. butanoyl-CoA:acetyl-CoA C-butanoyltransferase, EC 2.3.1.16
   Acetyl-CoA + Butyryl-CoA ⇌ CoA + 3-Oxohexanoyl-CoA  (cytosol)
   KEGG R01177; MetaNetX MNXR95196

4. (S)-Hydroxyhexanoyl-CoA:NAD+ oxidoreductase, EC 1.1.1.35
   NAD + (S)-Hydroxyhexanoyl-CoA ⇌ H+ + NADH + 3-Oxohexanoyl-CoA  (cytosol)
   Genes: NZ_CP004387_1_2463094_2461097 or NZ_CP004387_1_2848754_2850901
   KEGG R04748; MetaNetX MNXR100543

5. Octanoyl-CoA:acetyl-CoA C-acyltransferase, EC 2.3.1.16
   Acetyl-CoA + Octanoyl-CoA ⇌ CoA + 3-Oxodecanoyl-CoA  (cytosol)
   KEGG R03778; MetaNetX MNXR95198

6. (S)-Hydroxydecanoyl-CoA:NAD+ oxidoreductase, EC 1.1.1.35
   NAD + (S)-Hydroxydecanoyl-CoA ⇌ H+ + NADH + 3-Oxodecanoyl-CoA  (cytosol)
   Genes: NZ_CP004387_1_2463094_2461097 or NZ_CP004387_1_2848754_2850901
   KEGG R04743; MetaNetX MNXR100545

7. myristoyl-CoA:acetylCoA C-myristoyltransferase, EC 2.3.1.16
   Acetyl-CoA + Myristoyl-CoA ⇌ CoA + 3-Oxopalmitoyl-CoA  (cytosol)
   KEGG R03991; MetaNetX MNXR95203

8. (S)-3-Hydroxyhexadecanoyl-CoA:NAD+ oxidoreductase, EC 1.1.1.35
   NAD + (S)-3-Hydroxyhexadecanoyl-CoA ⇌ H+ + NADH + 3-Oxopalmitoyl-CoA  (cytosol)
   Genes: NZ_CP004387_1_2463094_2461097 or NZ_CP004387_1_2848754_2850901
   KEGG R04737; MetaNetX MNXR100548

9. Decanoyl-CoA:acetyl-CoA C-acyltransferase, EC 2.3.1.16
   Acetyl-CoA + Decanoyl-CoA ⇌ CoA + 3-Oxododecanoyl-CoA  (cytosol)
   KEGG R04742; MetaNetX MNXR95200

10. (S)-3-Hydroxydodecanoyl-CoA:NAD+ oxidoreductase, EC 1.1.1.35
   NAD + (S)-3-Hydroxydodecanoyl-CoA ⇌ H+ + NADH + 3-Oxododecanoyl-CoA  (cytosol)
   Genes: NZ_CP004387_1_2463094_2461097 or NZ_CP004387_1_2848754_2850901
   KEGG R04741; MetaNetX MNXR100546

11. Hexanoyl-CoA:acetyl-CoA C-acyltransferase, EC 2.3.1.16
   Acetyl-CoA + Hexanoyl-CoA ⇌ CoA + 3-Oxooctanoyl-CoA  (cytosol)
   KEGG R04747; MetaNetX MNXR109092

12. (S)-Hydroxyoctanoyl-CoA:NAD+ oxidoreductase, EC 1.1.1.35
   NAD + (S)-Hydroxyoctanoyl-CoA ⇌ H+ + NADH + 3-Oxooctanoyl-CoA  (cytosol)
   Genes: NZ_CP004387_1_2463094_2461097 or NZ_CP004387_1_2848754_2850901
   KEGG R04745; MetaNetX MNXR100544

13. rxn03796, EC 2.3.1.16
   CoA + Benzoyl acetyl-CoA ⇌ H+ + Acetyl-CoA + Benzoyl-CoA  (cytosol)
   KEGG R05506; MetaNetX MNXR109642

14. Acyl-CoA:acetyl-CoA C-acyltransferase, EC 2.3.1.16
   Acetyl-CoA + Acyl-CoA ⇌ CoA + 3-Oxoacyl-CoA  (cytosol)
   KEGG R00391; MetaNetX MNXR100928

15. (3S)-3-Hydroxyacyl-CoA:NAD+ oxidoreductase, EC 1.1.1.35
   NAD + (S)-3-Hydroxyacyl-CoA ⇌ H+ + NADH + 3-Oxoacyl-CoA  (cytosol)
   Genes: NZ_CP004387_1_2463094_2461097 or NZ_CP004387_1_2848754_2850901
   KEGG R01778; MetaNetX MNXR100551

16. Lauroyl-CoA:acetyl-CoA C-acyltransferase, EC 2.3.1.16
   Acetyl-CoA + Lauroyl-CoA ⇌ CoA + 3-Oxotetradecanoyl-CoA  (cytosol)
   KEGG R03858; MetaNetX MNXR95201

17. (S)-3-Hydroxytetradecanoyl-CoA:NAD+ oxidoreductase, EC 1.1.1.35
   H+ + NADH + 3-Oxotetradecanoyl-CoA → NAD + (S)-3-Hydroxytetradecanoyl-CoA  (cytosol)
   Genes: NZ_CP004387_1_2463094_2461097 or NZ_CP004387_1_2848754_2850901
   KEGG R04739; MetaNetX MNXR100547

18. (S)-3-Hydroxytetradecanoyl-CoA hydro-lyase, EC 4.2.1.17
   (S)-3-Hydroxytetradecanoyl-CoA ⇌ H2O + (2E)-Tetradecenoyl-CoA  (cytosol)
   Genes: NZ_CP004387_1_2463094_2461097 or NZ_CP004387_1_2848754_2850901
   KEGG R04740; MetaNetX MNXR97891

19. rxn07681, EC 2.3.1.16
   Acetyl-CoA + OPC6-CoA ⇌ CoA + 3-Oxo-OPC8-CoA  (cytosol)
   KEGG R07891; MetaNetX MNXR111474

20. rxn07680, EC 1.1.1.35
   NAD + 3-Hydroxy-OPC8-CoA ⇌ H+ + NADH + 3-Oxo-OPC8-CoA  (cytosol)
   Genes: NZ_CP004387_1_2463094_2461097 or NZ_CP004387_1_2848754_2850901
   KEGG R07890; MetaNetX MNXR111473

21. rxn07685, EC 2.3.1.16
   Acetyl-CoA + OPC4-CoA ⇌ CoA + 3-Oxo-OPC6-CoA  (cytosol)
   KEGG R07895; MetaNetX MNXR111478

22. rxn07684, EC 1.1.1.35
   NAD + 3-Hydroxy-OPC6-CoA ⇌ H+ + NADH + 3-Oxo-OPC6-CoA  (cytosol)
   Genes: NZ_CP004387_1_2463094_2461097 or NZ_CP004387_1_2848754_2850901
   KEGG R07894; MetaNetX MNXR111477

23. rxn07689, EC 2.3.1.16
   Acetyl-CoA + (+)-7-Isojasmonic acid CoA ⇌ CoA + 3-Oxo-OPC4-CoA  (cytosol)
   KEGG R07899; MetaNetX MNXR111482

24. rxn07688, EC 1.1.1.35
   NAD + 3-Hydroxy-OPC4-CoA ⇌ H+ + NADH + 3-Oxo-OPC4-CoA  (cytosol)
   Genes: NZ_CP004387_1_2463094_2461097 or NZ_CP004387_1_2848754_2850901
   KEGG R07898; MetaNetX MNXR111481

25. rxn07727, EC 2.3.1.16
   Acetyl-CoA + (4Z,7Z,10Z,13Z,16Z,19Z)-Docosahexaenoyl-CoA ⇌ CoA + (6Z,9Z,12Z,15Z,18Z,21Z)-3-Oxotetracosahexa-6,9,12,15,18,21-enoyl-CoA  (cytosol)
   KEGG R07937; MetaNetX MNXR111520

26. rxn07743, EC 2.3.1.16
   Acetyl-CoA + (4Z,7Z,10Z,13Z,16Z)-Docosapentaenoyl-CoA ⇌ CoA + (6Z,9Z,12Z,15Z,18Z)-3-Oxotetracosapenta-6,9,12,15,18-enoyl-CoA  (cytosol)
   KEGG R07953; MetaNetX MNXR111536

27. 7-methyl-3-oxo-6-octenoyl-CoA:acetyl-CoA C-acyltransferase, EC 2.3.1.16
   CoA + 7-Methyl-3-oxo-6-octenoyl-CoA ⇌ Acetyl-CoA + 5-Methylhex-4-enoyl-CoA  (cytosol)
   KEGG R08091; MetaNetX MNXR111670

28. 3-methylcrotonyl-CoA:acetyl-CoA C-acyltransferase, EC 2.3.1.16
   CoA + 5-Methyl-3-oxo-4-hexenoyl-CoA ⇌ H+ + Acetyl-CoA + Dimethylacryloyl-CoA  (cytosol)
   KEGG R08095; MetaNetX MNXR111674

29. 3-Hydroxyisopentyl-CoA hydro-lyase, EC 4.2.1.17
   3-Hydroxyisovaleryl-CoA ⇌ H2O + H+ + Dimethylacryloyl-CoA  (cytosol)
   Genes: NZ_CP004387_1_2463094_2461097 or NZ_CP004387_1_2848754_2850901
   KEGG R04137; MetaNetX MNXR97882

30. (S)-3-Hydroxybutanoyl-CoA:NAD+ oxidoreductase, EC 1.1.1.35
   NAD + (S)-3-Hydroxybutyryl-CoA ⇌ H+ + NADH + Acetoacetyl-CoA  (cytosol)
   Genes: NZ_CP004387_1_2463094_2461097 or NZ_CP004387_1_2848754_2850901
   KEGG R01975; MetaNetX MNXR100541

31. 3-Hydroxypropionyl-CoA hydro-lyase, EC 4.2.1.17
   3-Hydroxypropanoyl-CoA ⇌ H2O + Acrylyl-CoA  (cytosol)
   Genes: NZ_CP004387_1_2463094_2461097 or NZ_CP004387_1_2848754_2850901
   KEGG R03045; MetaNetX MNXR100691

32. (S)-3-Hydroxydodecanoyl-CoA hydro-lyase, EC 4.2.1.17
   (S)-3-Hydroxydodecanoyl-CoA ⇌ H2O + (2E)-Dodecenoyl-CoA  (cytosol)
   Genes: NZ_CP004387_1_2463094_2461097 or NZ_CP004387_1_2848754_2850901
   KEGG R04170; MetaNetX MNXR97890

33. (2S,3S)-3-Hydroxy-2-methylbutanoyl-CoA hydro-liase, EC 4.2.1.17
   2-methyl-3-hydroxy-butyryl-CoA ⇌ H2O + Tiglyl-CoA  (cytosol)
   Genes: NZ_CP004387_1_2463094_2461097 or NZ_CP004387_1_2848754_2850901
   KEGG R04204; MetaNetX MNXR97894

34. Enoyl-CoA-hydratase-1, EC 4.2.1.17
   H2O + H+ + Tiglyl-CoA ⇌ 3-Hydroxy-2-methyl-butyryl-CoA  (cytosol)
   Genes: NZ_CP004387_1_2463094_2461097 or NZ_CP004387_1_2848754_2850901

35. (S)-3-Hydroxyisobutyryl-CoA hydro-lyase, EC 4.2.1.17
   H2O + Methacrylyl-CoA ⇌ (S)-3-Hydroxyisobutyryl-CoA  (cytosol)
   Genes: NZ_CP004387_1_2463094_2461097 or NZ_CP004387_1_2848754_2850901
   MetaNetX MNXR97885

36. (S)-3-Hydroxyhexadecanoyl-CoA hydro-lyase, EC 4.2.1.17
   (S)-3-Hydroxyhexadecanoyl-CoA ⇌ H2O + (2E)-Hexadecenoyl-CoA  (cytosol)
   Genes: NZ_CP004387_1_2463094_2461097 or NZ_CP004387_1_2848754_2850901
   KEGG R04738; MetaNetX MNXR97892

37. (S)-Hydroxydecanoyl-CoA hydro-lyase, EC 4.2.1.17
   (S)-Hydroxydecanoyl-CoA ⇌ H2O + (2E)-Decenoyl-CoA  (cytosol)
   Genes: NZ_CP004387_1_2463094_2461097 or NZ_CP004387_1_2848754_2850901
   KEGG R04744; MetaNetX MNXR97889

38. (S)-Hydroxyoctanoyl-CoA hydro-lyase, EC 4.2.1.17
   (S)-Hydroxyoctanoyl-CoA ⇌ H2O + (2E)-Octenoyl-CoA  (cytosol)
   Genes: NZ_CP004387_1_2463094_2461097 or NZ_CP004387_1_2848754_2850901
   KEGG R04746; MetaNetX MNXR97888

39. (S)-Hydroxyhexanoyl-CoA hydro-lyase, EC 4.2.1.17
   (S)-Hydroxyhexanoyl-CoA ⇌ H2O + (2E)-Hexenoyl-CoA  (cytosol)
   Genes: NZ_CP004387_1_2463094_2461097 or NZ_CP004387_1_2848754_2850901
   KEGG R04749; MetaNetX MNXR97886

40. 3alpha,7alpha,24-trihydroxy-5beta-cholestanoyl-CoA:NAD+ oxidoreductase, EC 1.1.1.35
   NAD + 3alpha,7alpha,24-Trihydroxy-5beta-cholestanoyl-CoA ⇌ H+ + NADH + 3alpha,7alpha-Dihydroxy-5beta-24-oxocholestanoyl-CoA  (cytosol)
   Genes: NZ_CP004387_1_2463094_2461097 or NZ_CP004387_1_2848754_2850901
   KEGG R04810; MetaNetX MNXR109134

41. acetyl-CoA C-acyltransferase, putative / 3-ketoacyl-CoA thiolase, putative, EC 2.3.1.16
   CoA + 3alpha,7alpha-Dihydroxy-5beta-24-oxocholestanoyl-CoA → Propionyl-CoA + Chenodeoxyglycocholoyl-CoA  (cytosol)

42. 3alpha,7alpha,12alpha,24-tetrahydroxy-5beta-cholestanoyl-CoA:NAD+ oxidoreductase, EC 1.1.1.35
   NAD + 3alpha,7alpha,12alpha,24-Tetrahydroxy-5beta-cholestanoyl-CoA ⇌ H+ + NADH + 3alpha,7alpha,12alpha-Trihydroxy-5beta-24-oxocholestanoyl-CoA  (cytosol)
   Genes: NZ_CP004387_1_2463094_2461097 or NZ_CP004387_1_2848754_2850901
   KEGG R04812; MetaNetX MNXR109136

43. 3alpha,7alpha,12alpha,24-tetrahydroxy-5beta-cholestanoyl-CoA:NAD+ oxidoreductase, EC 1.1.1.35
   NAD + (24R,25R)-3alpha,7alpha,12alpha,24-Tetrahydroxy-5beta-cholestan-26- oyl-CoA ⇌ H+ + NADH + 3alpha,7alpha,12alpha-Trihydroxy-5beta-24-oxocholestanoyl-CoA  (cytosol)
   Genes: NZ_CP004387_1_2463094_2461097 or NZ_CP004387_1_2848754_2850901

44. (3S)-3-Hydroxyacyl-CoA:NAD+ oxidoreductase, EC 1.1.1.35
   NAD + (Hydroxymethylphenyl)succinyl-CoA ⇌ H+ + NADH + Benzoylsuccinyl-CoA  (cytosol)
   Genes: NZ_CP004387_1_2463094_2461097 or NZ_CP004387_1_2848754_2850901
   KEGG R05575; MetaNetX MNXR109693

45. cis-2-Methyl-5-isopropylhexa-2,5-dienoyl-CoA hydro-lyase, EC 4.2.1.17
   H2O + cis-2-Methyl-5-isopropylhexa-2,5-dienoyl-CoA ⇌ 3-Hydroxy-2,6-dimethyl-5-methylene-heptanoyl-CoA  (cytosol)
   Genes: NZ_CP004387_1_2463094_2461097 or NZ_CP004387_1_2848754_2850901
   KEGG R06411; MetaNetX MNXR110228

46. trans-2-Methyl-5-isopropylhexa-2,5-dienoyl-CoA hydro-lyase, EC 4.2.1.17
   H2O + trans-2-Methyl-5-isopropylhexa-2,5-dienoyl-CoA ⇌ 3-Hydroxy-2,6-dimethyl-5-methylene-heptanoyl-CoA  (cytosol)
   Genes: NZ_CP004387_1_2463094_2461097 or NZ_CP004387_1_2848754_2850901
   KEGG R06412; MetaNetX MNXR110229

47. (S)-3-hydroxyacyl-CoA:NAD+ oxidoreductase, EC 1.1.1.35
   H+ + NADH + 3-Oxoadipyl-CoA → NAD + (3S)-3-Hydroxyadipyl-CoA  (cytosol)
   Genes: NZ_CP004387_1_2463094_2461097 or NZ_CP004387_1_2848754_2850901
   KEGG R06941; MetaNetX MNXR100555

48. (3S)-3-hydroxyacyl-CoA hydro-lyase, EC 4.2.1.17
   H2O + 5-Carboxy-2-pentenoyl-CoA ⇌ H+ + (3S)-3-Hydroxyadipyl-CoA  (cytosol)
   Genes: NZ_CP004387_1_2463094_2461097 or NZ_CP004387_1_2848754_2850901
   MetaNetX MNXR110666

49. (3S)-3-Hydroxyacyl-CoA hydro-lyase, EC 4.2.1.17
   (S)-3-Hydroxyacyl-CoA ⇌ H2O + trans-2-Enoyl-CoA  (cytosol)
   Genes: NZ_CP004387_1_2463094_2461097 or NZ_CP004387_1_2848754_2850901
   KEGG R02685; MetaNetX MNXR107667

50. (3R)-3-Hydroxyacyl-CoA hydro-lyase, EC 4.2.1.17
   (R)-3-Hydroxyacyl-CoA ⇌ H2O + cis-2,3-Dehydroacyl-CoA  (cytosol)
   Genes: NZ_CP004387_1_2463094_2461097 or NZ_CP004387_1_2848754_2850901
   KEGG R03224; MetaNetX MNXR108030

51. rxn07679, EC 4.2.1.17
   3-Hydroxy-OPC8-CoA ⇌ H2O + trans-2-Enoyl-OPC8-CoA  (cytosol)
   Genes: NZ_CP004387_1_2463094_2461097 or NZ_CP004387_1_2848754_2850901
   KEGG R07889; MetaNetX MNXR111472

52. rxn07683, EC 4.2.1.17
   3-Hydroxy-OPC6-CoA ⇌ H2O + trans-2-Enoyl-OPC6-CoA  (cytosol)
   Genes: NZ_CP004387_1_2463094_2461097 or NZ_CP004387_1_2848754_2850901
   KEGG R07893; MetaNetX MNXR111476

53. rxn07687, EC 4.2.1.17
   3-Hydroxy-OPC4-CoA ⇌ H2O + trans-2-Enoyl-OPC4-CoA  (cytosol)
   Genes: NZ_CP004387_1_2463094_2461097 or NZ_CP004387_1_2848754_2850901
   KEGG R07897; MetaNetX MNXR111480

54. 3-hydroxy-5-methylhex-4-enoyl-CoA hydro-lyase, EC 4.2.1.17
   H2O + (2E)-5-Methylhexa-2,4-dienoyl-CoA ⇌ 3-Hydroxy-5-methylhex-4-enoyl-CoA  (cytosol)
   Genes: NZ_CP004387_1_2463094_2461097 or NZ_CP004387_1_2848754_2850901
   KEGG R08093; MetaNetX MNXR111672

55. 3-hydroxy-5-methylhex-4-enoyl-CoA:NAD+ oxidoreductase, EC 1.1.1.35
   NAD + 3-Hydroxy-5-methylhex-4-enoyl-CoA ⇌ H+ + NADH + 5-Methyl-3-oxo-4-hexenoyl-CoA  (cytosol)
   Genes: NZ_CP004387_1_2463094_2461097 or NZ_CP004387_1_2848754_2850901
   KEGG R08094; MetaNetX MNXR111673

56. 3-hydroxyacyl-CoA dehydratase (3-hydroxyoctadecanoyl-CoA), EC 4.2.1.17
   (S)-3-Hydroxyoctadecanoyl-CoA ⇌ H2O + (2E)-Octadecenoyl-CoA  (cytosol)
   Genes: NZ_CP004387_1_2463094_2461097 or NZ_CP004387_1_2848754_2850901

57. 3-hydroxyacyl-CoA dehydrogenase (3-oxooctadecanoyl-CoA), EC 1.1.1.35
   NAD + (S)-3-Hydroxyoctadecanoyl-CoA → H+ + NADH + 3-Oxostearoyl-CoA  (cytosol)
   Genes: NZ_CP004387_1_2463094_2461097 or NZ_CP004387_1_2848754_2850901

58. 3-ketoacyl-CoA thiolase, EC 2.3.1.16
   CoA + 3-Oxostearoyl-CoA → H+ + Acetyl-CoA + Palmitoyl-CoA  (cytosol)

59. acyl-CoA oxidase (hexadecanoyl-CoA), peroxisomal, EC 1.3.3.6
   O2 + Palmitoyl-CoA → H2O2 + (2E)-Hexadecenoyl-CoA  (cytosol)
   Genes: NZ_CP004387_1_1620354_1621511

60. acyl-CoA oxidase (octadecanoyl-CoA), peroxisomal, EC 1.3.3.6
   H+ + O2 + strcoa → H2O2 + (2E)-Octadecenoyl-CoA  (cytosol)
   Genes: NZ_CP004387_1_1620354_1621511

61. acyl-CoA oxidase, EC 1.3.3.6
   O2 + Myristoyl-CoA → H2O2 + (2E)-Tetradecenoyl-CoA  (cytosol)
   Genes: NZ_CP004387_1_1620354_1621511

62. acyl-CoA oxidase (dodecanoyl-CoA), peroxisomal, EC 1.3.3.6
   O2 + Lauroyl-CoA → H2O2 + (2E)-Dodecenoyl-CoA  (cytosol)
   Genes: NZ_CP004387_1_1620354_1621511

63. acyl-CoA oxidase (decanoyl-CoA), peroxisomal, EC 1.3.3.6
   O2 + Decanoyl-CoA → H2O2 + (2E)-Decenoyl-CoA  (cytosol)
   Genes: NZ_CP004387_1_1620354_1621511

64. Enoyl-CoA hydratase, EC 4.2.1.17
   H2O + H+ + Methacrylyl-CoA ⇌ 3-Hydroxyisobutyryl-CoA  (cytosol)
   Genes: NZ_CP004387_1_2463094_2461097 or NZ_CP004387_1_2848754_2850901

65. 3-Hydroxy-2-methylpropanoate:NAD+ oxidoreductase, EC 1.1.1.35
   NAD + (2R)-3-hydroxy-2-methylpropanoate ⇌ H+ + NADH + (2S)-2-methyl-3-oxopropanoate  (cytosol)
   Genes: NZ_CP004387_1_2463094_2461097 or NZ_CP004387_1_2848754_2850901 or NZ_CP004387_1_2837937_2837059